Pathway: Metabolic pathways - Escherichia coli O157:H7 TW14359 (EHEC) (part 7 of 10)
KEGG pathway etw01100
Organism: Escherichia coli O157:H7 TW14359 (EHEC) (Prokaryotes > Bacteria > Enterobacteria > Escherichia)
The steps and any description are KEGG's general ones. This genome's genes are matched to them by orthology.

Further reactions:
- CoA <=> Acyl-carrier protein. CoA + Apo-[acyl-carrier protein] <=> Adenosine 3',5'-bisphosphate + Acyl-carrier protein (R01625, EC 2.7.8.7, 2.7.8.-). Catalysed by holo-[acyl-carrier protein] synthase: ECSP_1211, acpS (ECSP_3508); enterobactin synthetase component D / holo-[acyl-carrier protein] synthase: entD (ECSP_0636); 4'-phosphopantetheinyl transferase: acpT (ECSP_4449).
- Acyl-carrier protein <=> Pantetheine 4'-phosphate. Acyl-carrier protein + H2O <=> Pantetheine 4'-phosphate + Apo-[acyl-carrier protein] (R01623, EC 3.1.4.14). Catalysed by acyl carrier protein phosphodiesterase: acpH (ECSP_0469).
- Pantetheine 4'-phosphate <=> Dephospho-CoA. Dephospho-CoA + H2O <=> Pantetheine 4'-phosphate + AMP (R03036, EC 3.6.1.9). Catalysed by nucleoside triphosphate diphosphatase: mazG (ECSP_3733).
- Acetoacetyl-CoA <=> Acetoacetate. Acetoacetyl-CoA + Acetate <=> Acetoacetate + Acetyl-CoA (R01359, EC 2.8.3.8). Catalysed by acetate CoA-transferase: ydiF (ECSP_2261).
- (S)-3-Hydroxybutanoyl-CoA <=> (R)-3-Hydroxybutanoyl-CoA (R03276, EC 5.1.2.3). Catalysed by 3-hydroxyacyl-CoA dehydrogenase / enoyl-CoA hydratase / 3-hydroxybutyryl-CoA epimerase: ECSP_3215; 3-hydroxyacyl-CoA dehydrogenase / enoyl-CoA hydratase / 3-hydroxybutyryl-CoA epimerase / enoyl-CoA isomerase: fadB.
- 3-Oxopropanoate <=> beta-Alanine. beta-Alanine + 2-Oxoglutarate <=> 3-Oxopropanoate + L-Glutamate (R00908, EC 2.6.1.19). Catalysed by 4-aminobutyrate aminotransferase: puuE; 4-aminobutyrate aminotransferase / (S)-3-amino-2-methylpropionate transaminase / 5-aminovalerate transaminase: gabT.
- Propanoyl-CoA <=> Propanoyl phosphate. Propanoyl-CoA + Orthophosphate <=> Propanoyl phosphate + CoA (R00921, EC 2.3.1.8). Catalysed by phosphate acetyltransferase: pta.
- Propanoyl-CoA <=> (S)-Methylmalonyl-CoA. (S)-Methylmalonyl-CoA <=> Propanoyl-CoA + CO2 (R00923, EC 4.1.1.-). Catalysed by methylmalonyl-CoA decarboxylase: ygfG (ECSP_3885).
- Propanoyl-CoA <=> 2-Methylacetoacetyl-CoA. Propanoyl-CoA + Acetyl-CoA <=> CoA + 2-Methylacetoacetyl-CoA (R00927, EC 2.3.1.16). Catalysed by acetyl-CoA acyltransferase: fadI, fadA.
- Propanoyl-CoA <=> Succinyl-CoA. Propanoyl-CoA + Succinate <=> Succinyl-CoA + Propanoate (R11773, EC 2.8.3.27). Catalysed by propionyl-CoA:succinyl-CoA transferase: ygfH (ECSP_3886).
- 2,5-Dichloro-4-oxohex-2-enedioate <=> 2,5-Dichloro-carboxymethylenebut-2-en-4-olide. 2,5-Dichloro-carboxymethylenebut-2-en-4-olide + H2O <=> 2,5-Dichloro-4-oxohex-2-enedioate (R06835, EC 3.1.1.45). Catalysed by carboxymethylenebutenolidase: yghX (ECSP_3978), ysgA (ECSP_4885).
- Fumarate <=> L-Aspartate. L-Aspartate <=> Fumarate + Ammonia (R00490, EC 4.3.1.1). Catalysed by aspartate ammonia-lyase: aspA (ECSP_5239).
- L-Glutamate <=> L-Glutamine. L-Glutamine + H2O <=> L-Glutamate + Ammonia (R00256, EC 3.5.1.2, 6.3.5.5). Catalysed by glutaminase: ybaS (ECSP_0552), yneH (ECSP_2009); carbamoyl-phosphate synthase large subunit: carB; carbamoyl-phosphate synthase small subunit: carA.
- 2-Oxoglutaramate <=> 2-Oxoglutarate. 2-Oxoglutaramate + H2O <=> 2-Oxoglutarate + Ammonia (R00269, EC 3.5.1.3). Catalysed by omega-amidase: yafV (ECSP_0251).
- L-Glutamate <=> D-Glutamate (R00260, EC 5.1.1.3). Catalysed by glutamate racemase: murI (ECSP_5038).
- 2-Oxoglutarate <=> L-Glutamate. 2 L-Glutamate + NADP+ <=> L-Glutamine + 2-Oxoglutarate + NADPH + H+ (R00114, EC 1.4.1.13). Catalysed by glutamate synthase (NADPH) large chain: gltB; glutamate synthase (NADPH) small chain: gltD.
- L-Glutamate <=> (S)-1-Pyrroline-5-carboxylate. (S)-1-Pyrroline-5-carboxylate + NAD+ + 2 H2O <=> L-Glutamate + NADH + H+ (R00707, EC 1.2.1.88). Catalysed by RHH-type transcriptional regulator, proline utilization regulon repressor / proline dehydrogenase / delta 1-pyrroline-5-carboxylate dehydrogenase: putA.
- Glyoxylate <=> 2-Hydroxy-3-oxopropanoate. 2 Glyoxylate <=> 2-Hydroxy-3-oxopropanoate + CO2 (R00013, EC 4.1.1.47). Catalysed by tartronate-semialdehyde synthase: gcl (ECSP_0582).
- 2-Hydroxy-3-oxopropanoate <=> 2-Dehydro-3-deoxy-D-glucarate. 2-Hydroxy-3-oxopropanoate + Pyruvate <=> 2-Dehydro-3-deoxy-D-glucarate (R03277, EC 4.1.2.20). Catalysed by 2-dehydro-3-deoxyglucarate aldolase: garL (ECSP_4097).
- Glyoxylate <=> Glycolate. Glycolate + NADP+ <=> Glyoxylate + NADPH + H+ (R00465, EC 1.1.1.79). Catalysed by glyoxylate/hydroxypyruvate/2-ketogluconate reductase: ghrB; glyoxylate/hydroxypyruvate reductase: ycdW.
- (4R)-4-Hydroxy-2-oxoglutarate <=> L-erythro-4-Hydroxyglutamate. L-erythro-4-Hydroxyglutamate + 2-Oxoglutarate <=> (4R)-4-Hydroxy-2-oxoglutarate + L-Glutamate (R05052, EC 2.6.1.1). Catalysed by aspartate aminotransferase: aspC.
- L-erythro-4-Hydroxyglutamate <=> L-1-Pyrroline-3-hydroxy-5-carboxylate. L-1-Pyrroline-3-hydroxy-5-carboxylate + NAD+ + 2 H2O <=> L-erythro-4-Hydroxyglutamate + NADH + H+ (R04444, EC 1.2.1.88). Catalysed by RHH-type transcriptional regulator, proline utilization regulon repressor / proline dehydrogenase / delta 1-pyrroline-5-carboxylate dehydrogenase: putA.
- L-erythro-4-Hydroxyglutamate <=> L-1-Pyrroline-3-hydroxy-5-carboxylate. L-1-Pyrroline-3-hydroxy-5-carboxylate + NADP+ + 2 H2O <=> L-erythro-4-Hydroxyglutamate + NADPH + H+ (R04445, EC 1.2.1.88). Catalysed by RHH-type transcriptional regulator, proline utilization regulon repressor / proline dehydrogenase / delta 1-pyrroline-5-carboxylate dehydrogenase: putA.
- L-erythro-4-Hydroxyglutamate <=> L-4-Hydroxyglutamate semialdehyde. L-erythro-4-Hydroxyglutamate + NADH + H+ <=> L-4-Hydroxyglutamate semialdehyde + NAD+ + H2O (R05051, EC 1.2.1.88). Catalysed by RHH-type transcriptional regulator, proline utilization regulon repressor / proline dehydrogenase / delta 1-pyrroline-5-carboxylate dehydrogenase: putA.
- Glycolaldehyde <=> Glycolate. Glycolaldehyde + NAD+ + H2O <=> Glycolate + NADH + H+ (R01333, EC 1.2.1.21). Catalysed by lactaldehyde dehydrogenase / glycolaldehyde dehydrogenase: aldA (ECSP_1897).
- Pyridoxine <=> Pyridoxine phosphate. ATP + Pyridoxine <=> ADP + Pyridoxine phosphate (R01909, EC 2.7.1.35). Catalysed by pyridoxine kinase: pdxY (ECSP_2201), pdxK (ECSP_3366).
- Hydroxypyruvate <=> 2-Hydroxy-3-oxopropanoate (R01394, EC 5.3.1.22). Catalysed by hydroxypyruvate isomerase: hyi (ECSP_0583).
- Glycine <=> L-2-Amino-3-oxobutanoic acid. Acetyl-CoA + Glycine <=> CoA + L-2-Amino-3-oxobutanoic acid (R00371, EC 2.3.1.29). Catalysed by glycine C-acetyltransferase: kbl (ECSP_4614).
- Glycine <=> L-Threonine. L-Threonine <=> Glycine + Acetaldehyde (R00751, EC 4.1.2.48). Catalysed by threonine aldolase: ltaE (ECSP_0975).
- L-Threonine <=> L-2-Amino-3-oxobutanoic acid. L-Threonine + NAD+ <=> L-2-Amino-3-oxobutanoic acid + NADH + H+ (R01465, EC 1.1.1.103). Catalysed by threonine 3-dehydrogenase: tdh (ECSP_4613).
- Ammonia <=> Hydroxylamine. Ammonia + NAD+ + H2O <=> Hydroxylamine + NADH + H+ (R00143, EC 1.7.99.1). Catalysed by hydroxylamine reductase: hcp (ECSP_0978).
- Ammonia <=> Carbamoyl phosphate. ATP + Ammonia + HCO3- <=> ADP + Carbamoyl phosphate + H2O (R00150, EC 2.7.2.2). Catalysed by carbamate kinase: yahI (ECSP_0379), ybcF (ECSP_0595), yqeA (ECSP_3844).
- Carbamoyl phosphate + Oxamate <=> Oxalureate. Carbamoyl phosphate + Oxamate <=> Orthophosphate + Oxalureate (R02937, EC 2.1.3.5). Catalysed by oxamate carbamoyltransferase subunit AllF: fdrA (ECSP_0592).
- Pyruvate <=> (S)-Lactate. (S)-Lactate + 2 Ferricytochrome c <=> Pyruvate + 2 Ferrocytochrome c + 2 H+ (R00196, EC 1.1.2.3). Catalysed by L-lactate dehydrogenase (cytochrome): lldD (ECSP_4602).
- Acetate <=> Acetyl adenylate. ATP + Acetate <=> Diphosphate + Acetyl adenylate (R00316, EC 6.2.1.1). Catalysed by acetyl-CoA synthetase: acs.
- Acetyl adenylate <=> Acetyl-CoA. Acetyl adenylate + CoA <=> AMP + Acetyl-CoA (R00236, EC 6.2.1.1). Catalysed by acetyl-CoA synthetase: acs.
- Acetaldehyde <=> Acetate. Acetaldehyde + NADP+ + H2O <=> Acetate + NADPH + H+ (R00711, EC 1.2.1.-). Catalysed by aldehyde dehydrogenase: aldB (ECSP_4580).
- Methylphosphonate <=> alpha-D-Ribose 1-methylphosphonate 5-triphosphate. ATP + Methylphosphonate <=> alpha-D-Ribose 1-methylphosphonate 5-triphosphate + Adenine (R10185, EC 2.7.8.37). Catalysed by alpha-D-ribose 1-methylphosphonate 5-triphosphate synthase subunit PhnL: phnL (ECSP_5196); alpha-D-ribose 1-methylphosphonate 5-triphosphate synthase subunit PhnI: phnI (ECSP_5199); alpha-D-ribose 1-methylphosphonate 5-triphosphate synthase subunit PhnH: phnH (ECSP_5200); alpha-D-ribose 1-methylphosphonate 5-triphosphate synthase subunit PhnG: phnG (ECSP_5201).
- alpha-D-Ribose 1-methylphosphonate 5-triphosphate <=> alpha-D-Ribose 1-methylphosphonate 5-phosphate. alpha-D-Ribose 1-methylphosphonate 5-triphosphate + H2O <=> alpha-D-Ribose 1-methylphosphonate 5-phosphate + Diphosphate (R10186, EC 3.6.1.63). Catalysed by alpha-D-ribose 1-methylphosphonate 5-triphosphate diphosphatase: phnM (ECSP_5195).
- alpha-D-Ribose 1-methylphosphonate 5-phosphate <=> alpha-D-Ribose 1,2-cyclic phosphate 5-phosphate. alpha-D-Ribose 1-methylphosphonate 5-phosphate + S-Adenosyl-L-methionine + Reduced acceptor <=> alpha-D-Ribose 1,2-cyclic phosphate 5-phosphate + Methane + L-Methionine + 5'-Deoxyadenosine + Acceptor (R10204, EC 4.7.1.1). Catalysed by alpha-D-ribose 1-methylphosphonate 5-phosphate C-P lyase: phnJ (ECSP_5198).
- alpha-D-Ribose 1,2-cyclic phosphate 5-phosphate <=> D-Ribose 1,5-bisphosphate. alpha-D-Ribose 1,2-cyclic phosphate 5-phosphate + H2O <=> D-Ribose 1,5-bisphosphate (R10205, EC 3.1.4.55). Catalysed by phosphoribosyl 1,2-cyclic phosphate phosphodiesterase: phnP (ECSP_5192).
- D-Ribose 1,5-bisphosphate <=> 5-Phospho-alpha-D-ribose 1-diphosphate. D-Ribose 1,5-bisphosphate + ATP <=> 5-Phospho-alpha-D-ribose 1-diphosphate + ADP (R06836, EC 2.7.4.23). Catalysed by ribose 1,5-bisphosphokinase: phnN (ECSP_5194).
- (R)-Lactate <=> Methylglyoxal. (R)-Lactate <=> Methylglyoxal + H2O (R09796, EC 4.2.1.130). Catalysed by D-lactate dehydratase / protein deglycase: hchA (ECSP_2573).
- Methylglyoxal <=> Pyruvate. Methylglyoxal + NAD+ + H2O <=> Pyruvate + NADH + H+ (R00203, EC 1.2.1.22). Catalysed by lactaldehyde dehydrogenase / glycolaldehyde dehydrogenase: aldA.
- Acetyl phosphate <=> Acetate. Acetyl phosphate + H2O <=> Acetate + Orthophosphate (R00317, EC 3.6.1.7). Catalysed by acylphosphatase: yccX (ECSP_1074).
- Pyruvate <=> Acetyl-CoA. Acetyl-CoA + Formate <=> CoA + Pyruvate (R00212, EC 2.3.1.54). Catalysed by formate C-acetyltransferase: pflB (ECSP_1007), tdcE (ECSP_4086).
- Pyruvate <=> (R)-Lactate. (R)-Lactate + NAD+ <=> Pyruvate + NADH + H+ (R00704, EC 1.1.1.28). Catalysed by D-lactate dehydrogenase (quinone): dld (ECSP_3005); D-lactate dehydrogenase: ldhA (ECSP_1878).
- Pyruvate <=> L-Cysteine. L-Cysteine + H2O <=> Hydrogen sulfide + Pyruvate + Ammonia (R00782, EC 4.4.1.13). Catalysed by cysteine-S-conjugate beta-lyase: metC; cysteine-S-conjugate beta-lyase: malY.
- L-Cystine <=> Thiocysteine. L-Cystine + H2O <=> Pyruvate + Ammonia + Thiocysteine (R02408, EC 4.4.1.13). Catalysed by cysteine-S-conjugate beta-lyase: metC; cysteine-S-conjugate beta-lyase: malY.
- L-Cysteate <=> 3-Sulfopyruvate. L-Cysteate + 2-Oxoglutarate <=> 3-Sulfopyruvate + L-Glutamate (R02433, EC 2.6.1.1). Catalysed by aspartate aminotransferase: aspC.
- D-Alanine <=> D-Alanyl-D-alanine. ATP + 2 D-Alanine <=> ADP + Orthophosphate + D-Alanyl-D-alanine (R01150, EC 6.3.2.4). Catalysed by D-alanine-D-alanine ligase: ddlB (ECSP_0095), ddlA (ECSP_0441).
- Pyruvate <=> Mercaptopyruvate. Mercaptopyruvate + Thioredoxin <=> Hydrogen sulfide + Pyruvate + Thioredoxin disulfide (R03105, EC 2.8.1.2). Catalysed by thiosulfate/3-mercaptopyruvate sulfurtransferase: sseA (ECSP_3465).
- L-Cysteine <=> D-Cysteine (R00903, EC 5.1.1.10). Catalysed by amino-acid racemase: ygeA.
- D-Cysteine <=> Pyruvate. D-Cysteine + H2O <=> Hydrogen sulfide + Ammonia + Pyruvate (R01874, EC 4.4.1.15). Catalysed by D-cysteine desulfhydrase: dcyD (ECSP_2523).
- Pyruvate <=> Acetate. Pyruvate + Ubiquinone + H2O <=> Acetate + Ubiquinol + CO2 (R03145, EC 1.2.5.1). Catalysed by pyruvate dehydrogenase (quinone): poxB (ECSP_0976).
- 3-Sulfinylpyruvate <=> 3-Sulfino-L-alanine. 3-Sulfino-L-alanine + 2-Oxoglutarate <=> 3-Sulfinylpyruvate + L-Glutamate (R02619, EC 2.6.1.1). Catalysed by aspartate aminotransferase: aspC.
- L-Cysteine + [Enzyme]-cysteine <=> [Enzyme]-S-sulfanylcysteine. [Enzyme]-cysteine + L-Cysteine <=> [Enzyme]-S-sulfanylcysteine + L-Alanine (R07460, EC 2.8.1.7). Catalysed by cysteine desulfurase: iscS (ECSP_3474).
- 3-Sulfino-L-alanine <=> Hypotaurine. 3-Sulfino-L-alanine <=> Hypotaurine + CO2 (R02466, EC 4.1.1.15). Catalysed by glutamate decarboxylase: gadB, gadA.
- Taurine <=> L-Cysteate. L-Cysteate <=> Taurine + CO2 (R01682, EC 4.1.1.15). Catalysed by glutamate decarboxylase: gadB, gadA.
- Pyruvate <=> (R)-Lactate. (R)-Lactate + Quinone <=> Pyruvate + Hydroquinone (R11591, EC 1.1.5.12). Catalysed by D-lactate dehydrogenase (quinone): dld.
- Mercaptopyruvate <=> L-Cysteine. L-Cysteine + 2-Oxoglutarate <=> Mercaptopyruvate + Glutamate (R00896, EC 2.6.1.1). Catalysed by aspartate aminotransferase: aspC.
- Methylglyoxal <=> Hydroxyacetone. Methylglyoxal + NADPH + H+ <=> Hydroxyacetone + NADP+ (R02528, EC 1.1.1.-). Catalysed by NADP-dependent alcohol dehydrogenase: yqhD (ECSP_3987).
- Methylglyoxal <=> Hydroxyacetone. Methylglyoxal + NADH + H+ <=> Hydroxyacetone + NAD+ (R10718, EC 1.1.1.-). Catalysed by methylglyoxal reductase: ydjG (ECSP_2343).
- Phosphoenolpyruvate <=> Pyruvate. Nucleoside triphosphate + Pyruvate <=> NDP + Phosphoenolpyruvate (R02320, EC 2.7.1.40). Catalysed by pyruvate kinase: pykF, pykA.
- Oxaloacetate <=> L-Aspartate. L-Aspartate + H2O + Oxygen <=> Oxaloacetate + Ammonia + Hydrogen peroxide (R00357, EC 1.4.3.16). Catalysed by L-aspartate oxidase: nadB.
- 2-Oxoglutarate <=> Succinyl-CoA. 2-Oxoglutarate + CoA + NAD+ <=> Succinyl-CoA + CO2 + NADH + H+ (R08549, EC 1.2.1.105). Catalysed by 2-oxoglutarate dehydrogenase E1 component: sucA; dihydrolipoyl dehydrogenase: lpd; 2-oxoglutarate dehydrogenase E2 component (dihydrolipoamide succinyltransferase): sucB.
- D-Glutamate <=> D-Glutamine. D-Glutamine + H2O <=> D-Glutamate + Ammonia (R01579, EC 3.5.1.2). Catalysed by glutaminase: ybaS, yneH.
- L-Glutamine <=> D-Glutamine (R00579, EC 5.1.1.10). Catalysed by amino-acid racemase: ygeA.
- 4-Hydroxybutanoic acid <=> Succinate semialdehyde. 4-Hydroxybutanoic acid + NAD+ <=> Succinate semialdehyde + NADH + H+ (R01644, EC 1.1.1.61). Catalysed by 4-hydroxybutyrate dehydrogenase / sulfolactaldehyde 3-reductase: yihU.
- 2-Hydroxy-2,4-pentadienoate <=> 2-Hydroxy-6-oxonona-2,4-diene-1,9-dioate. 2-Hydroxy-2,4-pentadienoate + Succinate <=> 2-Hydroxy-6-oxonona-2,4-diene-1,9-dioate + H2O (R02603, EC 3.7.1.14). Catalysed by 2-hydroxy-6-oxonona-2,4-dienedioate hydrolase: mhpC.
- 2-Methylprop-2-enoyl-CoA <=> (S)-3-Hydroxyisobutyryl-CoA. 2-Methylprop-2-enoyl-CoA + H2O <=> (S)-3-Hydroxyisobutyryl-CoA (R04224, EC 4.2.1.17). Catalysed by 3-hydroxyacyl-CoA dehydrogenase / enoyl-CoA hydratase / 3-hydroxybutyryl-CoA epimerase: ECSP_3215; 3-hydroxyacyl-CoA dehydrogenase / enoyl-CoA hydratase / 3-hydroxybutyryl-CoA epimerase / enoyl-CoA isomerase: fadB.
- (S)-Methylmalonate semialdehyde <=> L-3-Aminoisobutanoate. L-3-Aminoisobutanoate + 2-Oxoglutarate <=> (S)-Methylmalonate semialdehyde + L-Glutamate (R04188, EC 2.6.1.22). Catalysed by 4-aminobutyrate aminotransferase / (S)-3-amino-2-methylpropionate transaminase / 5-aminovalerate transaminase: gabT.
- (9Z,12Z,15Z)-Octadecatrienoic acid <=> Phosphatidylcholine. Phosphatidylcholine + H2O <=> 1-Acyl-sn-glycero-3-phosphocholine + (9Z,12Z,15Z)-Octadecatrienoic acid (R07859, EC 3.1.1.4). Catalysed by phospholipase A1/A2: pldA (ECSP_4876).
- (9Z,12Z,15Z)-Octadecatrienoic acid <=> Phosphatidylcholine. Phosphatidylcholine + H2O <=> 2-Acyl-sn-glycero-3-phosphocholine + (9Z,12Z,15Z)-Octadecatrienoic acid (R07860, EC 3.1.1.32). Catalysed by phospholipase A1/A2: pldA.
- D-Phenylalanine <=> Phenylpyruvate. D-Phenylalanine + H2O + Quinone <=> Phenylpyruvate + Ammonia + Hydroquinone (R01374, EC 1.4.5.1). Catalysed by D-amino-acid dehydrogenase: dadA (ECSP_1586).
- 2,5-Dihydroxybenzoate <=> Maleylpyruvate. 2,5-Dihydroxybenzoate + Oxygen <=> Maleylpyruvate (R02656, EC 1.13.11.4). Catalysed by gentisate 1,2-dioxygenase: ECSP_3016.
- 3-Fumarylpyruvate <=> Fumarate + Pyruvate. 3-Fumarylpyruvate + H2O <=> Fumarate + Pyruvate (R01085, EC 3.7.1.20). Catalysed by fumarylpyruvate hydrolase: ECSP_3015.
- L-Phenylalanine <=> N-Acetyl-L-phenylalanine. Acetyl-CoA + L-Phenylalanine <=> CoA + N-Acetyl-L-phenylalanine (R00693, EC 2.3.1.53). Catalysed by L-phenylalanine/L-methionine N-acetyltransferase: yhhY (ECSP_4396).
- L-Phenylalanine <=> 2-Phenylacetamide. L-Phenylalanine + Oxygen <=> 2-Phenylacetamide + CO2 (R00698, EC 1.11.1.21). Catalysed by catalase-peroxidase: katG (ECSP_5012), katP (ECSP_6092).
- Mandelonitrile <=> Prunasin. Prunasin + H2O <=> Mandelonitrile + D-Glucose (R02558, EC 3.2.1.21). Catalysed by beta-glucosidase: bglX (ECSP_3004).
- Prunasin <=> Amygdalin. Prunasin + D-Glucose <=> Amygdalin + H2O (R02985, EC 3.2.1.21). Catalysed by beta-glucosidase: bglX.
- Quercetin <=> Isoquercitrin. Isoquercitrin + H2O <=> Quercetin + beta-D-Glucose (R13065, EC 3.2.1.21). Catalysed by beta-glucosidase: bglX.
- 4-Coumaryl alcohol <=> p-Hydroxyphenyl lignin (R04007, EC 1.11.1.21). Catalysed by catalase-peroxidase: katG, katP.
- Coniferyl alcohol <=> Guaiacyl lignin (R02596, EC 1.11.1.21). Catalysed by catalase-peroxidase: katG, katP.
- Sinapyl alcohol <=> Syringyl lignin (R03919, EC 1.11.1.21). Catalysed by catalase-peroxidase: katG, katP.
- Itaconate <=> Itaconyl-CoA. ATP + Itaconate + CoA <=> ADP + Orthophosphate + Itaconyl-CoA (R02404, EC 6.2.1.5). Catalysed by succinyl-CoA synthetase alpha subunit: sucD; succinyl-CoA synthetase beta subunit: sucC.
- Glycerone phosphate <=> Methylglyoxal. Glycerone phosphate <=> Methylglyoxal + Orthophosphate (R01016, EC 4.2.3.3). Catalysed by methylglyoxal synthase: mgsA (ECSP_1069).
- D-Ribulose 5-phosphate <=> D-Ribulose. ATP + D-Ribulose <=> ADP + D-Ribulose 5-phosphate (R01526, EC 2.7.1.16). Catalysed by L-ribulokinase: araB (ECSP_0067).
- GTP <=> GMP. GTP + H2O <=> GMP + Diphosphate (R00426, EC 3.6.1.9). Catalysed by nucleoside triphosphate diphosphatase: mazG.
- GTP <=> Guanosine 3'-diphosphate 5'-triphosphate. ATP + GTP <=> AMP + Guanosine 3'-diphosphate 5'-triphosphate (R00429, EC 2.7.6.5). Catalysed by GTP pyrophosphokinase: relA (ECSP_3736); GTP diphosphokinase / guanosine-3',5'-bis(diphosphate) 3'-diphosphatase: spoT (ECSP_4644).
- Guanosine 3'-diphosphate 5'-triphosphate <=> Guanosine 3',5'-bis(diphosphate). Guanosine 3'-diphosphate 5'-triphosphate + H2O <=> Guanosine 3',5'-bis(diphosphate) + Orthophosphate (R03409, EC 3.6.1.11, 3.6.1.40). Catalysed by exopolyphosphatase / guanosine-5'-triphosphate,3'-diphosphate pyrophosphatase: ppx (ECSP_3441), gpp (ECSP_4827).
- Guanosine 3',5'-bis(diphosphate) <=> GDP. Guanosine 3',5'-bis(diphosphate) + H2O <=> GDP + Diphosphate (R00336, EC 3.1.7.2). Catalysed by GTP diphosphokinase / guanosine-3',5'-bis(diphosphate) 3'-diphosphatase: spoT.
- GDP <=> GTP. GTP + Pyruvate <=> GDP + Phosphoenolpyruvate (R00430, EC 2.7.1.40). Catalysed by pyruvate kinase: pykF, pykA.
- GTP <=> 3',5'-Cyclic GMP. GTP <=> 3',5'-Cyclic GMP + Diphosphate (R00434, EC 4.6.1.1). Catalysed by adenylate cyclase, class 1: cyaA (ECSP_4858).
- GMP <=> Guanosine. ATP + Guanosine <=> ADP + GMP (R01228, EC 2.7.1.73). Catalysed by inosine kinase: gsk (ECSP_0544).
- Guanine <=> GMP. GMP + Diphosphate <=> Guanine + 5-Phospho-alpha-D-ribose 1-diphosphate (R01229, EC 2.4.2.22, 2.4.2.8). Catalysed by hypoxanthine phosphoribosyltransferase: hpt (ECSP_0126); xanthine phosphoribosyltransferase: gpt (ECSP_0272).
- Xanthine <=> Xanthosine 5'-phosphate. Xanthosine 5'-phosphate + Diphosphate <=> Xanthine + 5-Phospho-alpha-D-ribose 1-diphosphate (R02142, EC 2.4.2.22, 2.4.2.8). Catalysed by hypoxanthine phosphoribosyltransferase: hpt; xanthine phosphoribosyltransferase: gpt.
- Xanthosine 5'-phosphate <=> Xanthosine. Xanthosine 5'-phosphate + H2O <=> Xanthosine + Orthophosphate (R02719, EC 3.1.3.5). Catalysed by 5'-nucleotidase: nagD; 5'/3'-nucleotidase: surE; 5'-nucleotidase / UDP-sugar diphosphatase: ushA.
- Xanthosine <=> Xanthine. Xanthosine + Orthophosphate <=> Xanthine + alpha-D-Ribose 1-phosphate (R02297, EC 2.4.2.1). Catalysed by purine-nucleoside phosphorylase: deoD; purine/pyrimidine-nucleoside phosphorylase: yaiE.
- dGTP <=> dGMP. dGTP + H2O <=> dGMP + Diphosphate (R01855, EC 3.6.1.-). Catalysed by XTP/dITP diphosphohydrolase: yggV (ECSP_3925).
- dGTP <=> Deoxyguanosine. dGTP + H2O <=> Deoxyguanosine + Triphosphate (R01856, EC 3.1.5.1). Catalysed by dGTPase: dgt (ECSP_0161).
- Deoxyguanosine <=> dGMP. dGMP + H2O <=> Deoxyguanosine + Orthophosphate (R01968, EC 3.1.3.5, 3.1.3.89). Catalysed by 5'-nucleotidase: nagD; 5'/3'-nucleotidase: surE; 5'-nucleotidase: ECSP_5134; 5'-deoxynucleotidase: yfbR (ECSP_3165); 5'-nucleotidase / UDP-sugar diphosphatase: ushA.
- Deoxyguanosine <=> Guanine. Deoxyguanosine + Orthophosphate <=> Guanine + 2-Deoxy-D-ribose 1-phosphate (R01969, EC 2.4.2.1). Catalysed by purine-nucleoside phosphorylase: deoD.
- GTP <=> dGTP. GTP + Formate <=> dGTP + CO2 + H2O (R11633, EC 1.1.98.6). Catalysed by ribonucleoside-triphosphate reductase (formate): nrdD (ECSP_5339).
- Dihydrofolate <=> Folate. Dihydrofolate + NAD+ <=> Folate + NADH + H+ (R02235, EC 1.5.1.3). Catalysed by dihydrofolate reductase: folA.
- Folate <=> Tetrahydrofolate. Tetrahydrofolate + 2 NAD+ <=> Folate + 2 NADH + 2 H+ (R00937, EC 1.5.1.3). Catalysed by dihydrofolate reductase: folA.
- Tetrahydrofolate <=> 10-Formyltetrahydrofolate. 10-Formyltetrahydrofolate + H2O <=> Formate + Tetrahydrofolate (R00944, EC 3.5.1.10). Catalysed by formyltetrahydrofolate deformylase: purU (ECSP_1624).
- Folinic acid <=> 5,10-Methenyltetrahydrofolate. ATP + Folinic acid + H+ <=> ADP + Orthophosphate + 5,10-Methenyltetrahydrofolate (R02301, EC 6.3.3.2). Catalysed by 5-formyltetrahydrofolate cyclo-ligase: ygfA (ECSP_3878).
- Tetrahydrofolate <=> 10-Formyltetrahydrofolate. L-Methionyl-tRNA + 10-Formyltetrahydrofolate <=> Tetrahydrofolate + N-Formylmethionyl-tRNA (R03940, EC 2.1.2.9). Catalysed by methionyl-tRNA formyltransferase: fmt (ECSP_4258).
- Tetrahydrofolate <=> 5,10-Methenyltetrahydrofolate. 5'-Phosphoribosylglycinamide + 5,10-Methenyltetrahydrofolate + H2O <=> 5'-Phosphoribosyl-N-formylglycinamide + Tetrahydrofolate (R04326, EC 2.1.2.2). Catalysed by phosphoribosylglycinamide formyltransferase 1: purN.
- Folate <=> Tetrahydrofolate. Tetrahydrofolate + 2 NADP+ <=> Folate + 2 NADPH + 2 H+ (R00940, EC 1.5.1.3). Catalysed by dihydrofolate reductase: folA.
- Dihydrofolate <=> Folate. Dihydrofolate + NADP+ <=> Folate + NADPH + H+ (R02236, EC 1.5.1.3). Catalysed by dihydrofolate reductase: folA.
- Hydrogen sulfide <=> Thiosulfate. Thiosulfate + Menaquinol <=> Sulfite + Hydrogen sulfide + Menaquinone (R10149, EC 1.8.5.5). Catalysed by thiosulfate reductase cytochrome b subunit: ydhU (ECSP_2237).
- Thiosulfate <=> Sulfite. Thiosulfate + Cyanide ion <=> Sulfite + Thiocyanate (R01931, EC 2.8.1.1). Catalysed by thiosulfate/3-mercaptopyruvate sulfurtransferase: sseA; thiosulfate sulfurtransferase: glpE (ECSP_4377); thiosulfate sulfurtransferase: pspE (ECSP_1833).
- P1,P4-Bis(5'-adenosyl)tetraphosphate <=> ADP. P1,P4-Bis(5'-adenosyl)tetraphosphate + H2O <=> 2 ADP (R00125, EC 3.6.1.41). Catalysed by bis(5'-nucleosyl)-tetraphosphatase (symmetrical): apaH (ECSP_0054).
- AMP <=> Adenine. AMP + H2O <=> Adenine + D-Ribose 5-phosphate (R00182, EC 3.2.2.4). Catalysed by AMP nucleosidase: amn (ECSP_2644); pyrimidine/purine-5'-nucleotide nucleosidase: ygdH (ECSP_3747).
- Adenosine <=> Adenine. Adenosine + Orthophosphate <=> Adenine + alpha-D-Ribose 1-phosphate (R01561, EC 2.4.2.1). Catalysed by purine-nucleoside phosphorylase: deoD; purine-nucleoside/S-methyl-5'-thioadenosine phosphorylase / adenosine deaminase: yfiH; purine/pyrimidine-nucleoside phosphorylase: yaiE.
- AMP <=> Adenine. AMP + Diphosphate <=> Adenine + 5-Phospho-alpha-D-ribose 1-diphosphate (R00190, EC 2.4.2.7). Catalysed by adenine phosphoribosyltransferase: apt (ECSP_0536).
- ATP <=> AMP. ATP + H2O <=> AMP + Diphosphate (R00087, EC 3.6.1.9). Catalysed by nucleoside triphosphate diphosphatase: mazG.
- ATP <=> 3',5'-Cyclic AMP. ATP <=> 3',5'-Cyclic AMP + Diphosphate (R00089, EC 4.6.1.1). Catalysed by adenylate cyclase, class 1: cyaA.
- 3',5'-Cyclic AMP <=> AMP. 3',5'-Cyclic AMP + H2O <=> AMP (R00191, EC 3.1.4.53). Catalysed by 3',5'-cyclic-AMP phosphodiesterase: cpdA (ECSP_4011).
- dATP <=> dADP. dATP + Pyruvate <=> dADP + Phosphoenolpyruvate (R01138, EC 2.7.1.40). Catalysed by pyruvate kinase: pykF, pykA.
- dADP <=> dAMP. ATP + dAMP <=> ADP + dADP (R01547, EC 2.7.4.3). Catalysed by adenylate kinase: adk.
- dAMP <=> Deoxyadenosine. dAMP + H2O <=> Deoxyadenosine + Orthophosphate (R02088, EC 3.1.3.5, 3.1.3.89). Catalysed by 5'-nucleotidase: nagD; 5'/3'-nucleotidase: surE; 5'-nucleotidase: ECSP_5134; 5'-deoxynucleotidase: yfbR; 5'-nucleotidase / UDP-sugar diphosphatase: ushA.
- Deoxyadenosine <=> Deoxyinosine. Deoxyadenosine + H2O <=> Deoxyinosine + Ammonia (R02556, EC 3.5.4.4). Catalysed by adenosine deaminase: add.
- Deoxyadenosine <=> Adenine. Deoxyadenosine + Orthophosphate <=> Adenine + 2-Deoxy-D-ribose 1-phosphate (R02557, EC 2.4.2.1). Catalysed by purine-nucleoside phosphorylase: deoD.
- ATP <=> dATP. ATP + Formate <=> dATP + CO2 + H2O (R11634, EC 1.1.98.6). Catalysed by ribonucleoside-triphosphate reductase (formate): nrdD.
- Methanesulfonic acid <=> Sulfite. Methanesulfonic acid + Reduced FMN + Oxygen <=> FMN + Sulfite + H2O + Formaldehyde (R10206, EC 1.14.14.34, 1.14.14.5). Catalysed by FMN reductase: ssuE (ECSP_1042); alkanesulfonate monooxygenase: ssuD (ECSP_1040).
- Dimethyl sulfide <=> Dimethyl sulfoxide. Dimethyl sulfide + Menaquinone + H2O <=> Dimethyl sulfoxide + Menaquinol (R09501, EC 1.8.5.3). Catalysed by anaerobic dimethyl sulfoxide reductase subunit A: dmsA (ECSP_0999); anaerobic dimethyl sulfoxide reductase subunit B: dmsB (ECSP_1000); anaerobic dimethyl sulfoxide reductase subunit C: dmsC (ECSP_1001).
- L-Methionine <=> L-Methionine S-oxide. L-Methionine + Thioredoxin disulfide + H2O <=> L-Methionine S-oxide + Thioredoxin (R02025, EC 1.8.4.14). Catalysed by L-methionine (R)-S-oxide reductase: yebR (ECSP_2406).
- Cob(I)yrinate a,c diamide <=> Adenosyl cobyrinate a,c diamide. Cob(I)yrinate a,c diamide + ATP <=> Adenosyl cobyrinate a,c diamide + Triphosphate (R05220, EC 2.5.1.17). Catalysed by cob(I)alamin adenosyltransferase: ECSP_0774, btuR.
- 1-(5'-Phosphoribosyl)-5-amino-4-imidazolecarboxamide <=> 5-Amino-4-imidazolecarboxyamide. 1-(5'-Phosphoribosyl)-5-amino-4-imidazolecarboxamide + Diphosphate <=> 5-Amino-4-imidazolecarboxyamide + 5-Phospho-alpha-D-ribose 1-diphosphate (R04378, EC 2.4.2.7). Catalysed by adenine phosphoribosyltransferase: apt.
- IMP <=> Inosine. ATP + Inosine <=> ADP + IMP (R01131, EC 2.7.1.73). Catalysed by inosine kinase: gsk.
- Hypoxanthine <=> Adenine. Adenine + H2O <=> Hypoxanthine + Ammonia (R01244, EC 3.5.4.2). Catalysed by adenine deaminase: ade (ECSP_4714).
